Path2Models BMID000000140720: Pentose phosphate pathway
Organism: Mycobacterium bovis (strain BCG / Pasteur 1173P2)
21 reactions and 37 genes.
The model assigns no subsystems; reactions are grouped by the KEGG pathway of their KEGG reaction, so a group may be only a fragment of its pathway. Arrows are two-way because the pipeline did not curate directions.

- D-fructofuranose 1,6-bisphosphate(4-) <-> D-glyceraldehyde 3-phosphate + glycerone phosphate in the intracellular. D-fructose-1,6-bisphosphate D-glyceraldehyde-3-phosphate-lyase (glycerone-phosphate-forming) (EC 4.1.2.13), encoded by BCG_0401c or MetaCyc_GJW7_407_MONOMER.
- D-glyceraldehyde 3-phosphate + acetaldehyde <-> 2-deoxy-D-ribofuranose 5-phosphate(2-) in the intracellular. 2-deoxy-D-ribose-5-phosphate acetaldehyde-lyase (D-glyceraldehyde-3-phosphate-forming) (EC 4.1.2.4), encoded by BCG_0519 or MetaCyc_GJW7_525_MONOMER.
- H(+) + 2-deoxy-D-ribofuranose 5-phosphate(2-) + ADP <-> ATP + Deoxyribose in the intracellular. R02750 (EC 2.7.1.15), encoded by BCG_2455.
- 2-deoxy-alpha-D-ribose 1-phosphate(2-) <-> 2-deoxy-D-ribofuranose 5-phosphate(2-) in the intracellular. 2-deoxy-D-ribose 1-phosphate 1,5-phosphomutase (EC 5.4.2.7), encoded by MetaCyc_GJW7_3416_MONOMER.
- sedoheptulose 7-phosphate(2-) + D-glyceraldehyde 3-phosphate <-> D-xylulose 5-phosphate(2-) + D-ribose 5-phosphate in the intracellular. Sedoheptulose-7-phosphate:D-glyceraldehyde-3-phosphate glycolaldehyde transferase (EC 2.2.1.1), encoded by BCG_1510c or MetaCyc_GJW7_1535_MONOMER.
- H(+) + AMP + 5-phosphoribosyl diphosphate <-> ATP + D-ribose 5-phosphate in the intracellular. ATP:D-ribose-5-phosphate diphosphotransferase (EC 2.7.6.1), encoded by BCG_1074c or MetaCyc_GJW7_1092_MONOMER.
- H(+) + ADP + D-ribose 5-phosphate <-> ATP + beta-D-ribose in the intracellular. ATP:D-ribose 5-phosphotransferase (EC 2.7.1.15), encoded by BCG_2455.
- D-ribulose 5-phosphate(2-) <-> D-ribose 5-phosphate in the intracellular. D-ribose-5-phosphate aldose-ketose-isomerase (EC 5.3.1.20, 5.3.1.6), encoded by BCG_2485c or MetaCyc_GJW7_2518_MONOMER.
- alpha-D-ribose 1-phosphate(2-) <-> D-ribose 5-phosphate in the intracellular. D-Ribose 1,5-phosphomutase (EC 5.4.2.2, 5.4.2.7), encoded by BCG_3093c.
- D-xylulose 5-phosphate(2-) <-> D-ribulose 5-phosphate(2-) in the intracellular. D-Ribulose-5-phosphate 3-epimerase (EC 5.1.3.1), encoded by BCG_1469 or MetaCyc_GJW7_1494_MONOMER.
- CO(2) + D-ribulose 5-phosphate(2-) + NADPH <-> 6-phosphonatooxy-D-gluconate + NADP(+) in the intracellular. 6-phospho-D-gluconate:NADP+ 2-oxidoreductase (decarboxylating) (EC 1.1.1.-, 1.1.1.44), encoded by BCG_1183 or BCG_1880c or MetaCyc_GJW7_1203_MONOMER or MetaCyc_GJW7_1906_MONOMER.
- H2O + 6-O-phosphono-D-glucono-1,5-lactone <-> H(+) + 6-phosphonatooxy-D-gluconate in the intracellular. 6-Phospho-D-glucono-1,5-lactone lactonohydrolase (EC 3.1.1.31), encoded by BCG_1506c or MetaCyc_GJW7_1531_MONOMER.
- H(+) + 6-O-phosphono-D-glucono-1,5-lactone + NADPH <-> NADP(+) + beta-D-glucose 6-phosphate(2-) in the intracellular. D-glucose-6-phosphate:NADP+ 1-oxidoreductase (EC 1.1.1.49), encoded by BCG_1182 or BCG_1508c or MetaCyc_GJW7_452_MONOMER or MetaCyc_GJW7_1202_MONOMER or MetaCyc_GJW7_1533_MONOMER.
- alpha-D-glucose 6-phosphate(2-) <-> beta-D-glucose 6-phosphate(2-) in the intracellular. alpha-D-Glucose 6-phosphate ketol-isomerase (EC 5.1.3.15, 5.3.1.9), encoded by BCG_1000c.
- D-xylulose 5-phosphate(2-) + D-erythrose 4-phosphate(2-) <-> D-glyceraldehyde 3-phosphate + beta-D-fructofuranose 6-phosphate(2-) in the intracellular. D-Fructose 6-phosphate:D-glyceraldehyde-3-phosphate glycolaldehyde transferase (EC 2.2.1.1), encoded by BCG_1510c or MetaCyc_GJW7_1535_MONOMER.
- D-erythrose 4-phosphate(2-) + beta-D-fructofuranose 6-phosphate(2-) <-> sedoheptulose 7-phosphate(2-) + D-glyceraldehyde 3-phosphate in the intracellular. sedoheptulose-7-phosphate:D-glyceraldehyde-3-phosphate glyceronetransferase (EC 2.2.1.2), encoded by BCG_1509c or MetaCyc_GJW7_1534_MONOMER.
- H(+) + D-fructofuranose 1,6-bisphosphate(4-) + ADP <-> ATP + beta-D-fructofuranose 6-phosphate(2-) in the intracellular. ATP:D-fructose-6-phosphate 1-phosphotransferase (EC 2.7.1.11), encoded by BCG_2048c or BCG_3032c or BCG_1159c or MetaCyc_GJW7_2075_MONOMER or MetaCyc_GJW7_3074_MONOMER.
- H2O + D-fructofuranose 1,6-bisphosphate(4-) <-> beta-D-fructofuranose 6-phosphate(2-) + phosphate in the intracellular. D-Fructose-1,6-bisphosphate 1-phosphohydrolase (EC 3.1.3.11), encoded by BCG_1159c or BCG_2048c or BCG_3032c or MetaCyc_GJW7_1179_MONOMER.
- beta-D-fructofuranose 6-phosphate(2-) <-> alpha-D-glucose 6-phosphate(2-) in the intracellular. alpha-D-Glucose 6-phosphate ketol-isomerase (EC 5.3.1.9), encoded by BCG_1000c or MetaCyc_GJW7_1016_MONOMER.
- H(+) + AMP + D-fructofuranose 1,6-bisphosphate(4-) <-> ADP + beta-D-fructofuranose 6-phosphate(2-) in the intracellular. ADP:D-fructose-6-phosphate 1-phosphotransferase (EC 2.7.1.146), encoded by BCG_1159c or BCG_2048c or BCG_3032c.
- H(+) + 2-phospho-D-glycerate + ADP <-> D-glycerate + ATP in the intracellular. ATP:(R)-glycerate 2-phosphotransferase (EC 2.7.1.165, 2.7.1.31), encoded by MetaCyc_GJW7_2248_MONOMER.